Lactobacillus hominis DSM 23910 = CRBIP 24.179 (Tjmoutinho/Lactobacillus): genome-scale metabolic model of Lactobacillus hominis DSM 23910 = CRBIP 24.179
File 1423758.3.xml in the GitHub repository Tjmoutinho/Lactobacillus.

The model has 860 reactions, 943 metabolites and 377 genes. Metabolites by compartment: cytosol 850, extracellular 93.
The model file names no subsystems; reactions are grouped by the subsystem or pathway that their identifiers have in BiGG, VMH, KEGG or MetaCyc, so a group may be only a fragment of its pathway.

Subsystems (reactions, genes):
- Reactions with no subsystem: 240, 176
- Transport: 96, 52
- Exchange and demand reactions: 94, 0
- Pyrimidine metabolism: 40, 29
- Purine metabolism: 36, 23
- Glycolysis / Gluconeogenesis: 16, 24
- Porphyrin and chlorophyll metabolism: 16, 3
- Galactose metabolism: 14, 13
- Amino sugar and nucleotide sugar metabolism: 13, 10
- Pentose phosphate pathway: 13, 12
- Glycine, serine and threonine metabolism: 10, 8
- Nicotinate and nicotinamide metabolism: 10, 8
- Starch and sucrose metabolism: 9, 9
- Riboflavin metabolism: 9, 5
- Alanine, aspartate and glutamate metabolism: 8, 7
- Terpenoid backbone biosynthesis: 8, 9
- Arginine and proline metabolism: 8, 5
- Glycerophospholipid metabolism: 8, 7
- One carbon pool by folate: 8, 5
- Peptidoglycan biosynthesis: 7, 4
- Pyruvate metabolism: 7, 8
- Pentose and glucuronate interconversions: 7, 9
- Naphthalene degradation: 7, 3
- Primary bile acid biosynthesis: 6, 4
- Vitamin B6 metabolism: 6, 3
- Fructose and mannose metabolism: 6, 6
- Pantothenate and CoA biosynthesis: 6, 3
- Anthocyanin biosynthesis: 6, 1
- Thiamine metabolism: 6, 5
- Ubiquinone and other terpenoid-quinone biosynthesis: 6, 0
- Streptomycin biosynthesis: 5, 6
- Tryptophan metabolism: 5, 2
- Cysteine and methionine metabolism: 4, 5
- Atrazine degradation: 4, 3
- Steroid biosynthesis: 4, 1
- Retinol metabolism: 4, 3
- Histidine metabolism: 4, 4
- Propanoate metabolism: 4, 6
- Tyrosine metabolism: 4, 4
- Sphingolipid metabolism: 3, 2
- Geraniol degradation: 3, 1
- Lysine biosynthesis: 3, 0
- Drug metabolism - cytochrome P450: 3, 2
- Glutathione metabolism: 3, 3
- D-Glutamine and D-glutamate metabolism: 3, 2
- Limonene and pinene degradation: 2, 1
- Methane metabolism: 2, 4
- Ascorbate and aldarate metabolism: 2, 2
- Taurine and hypotaurine metabolism: 2, 2
- Phenylalanine metabolism: 2, 2
- Carbon fixation in photosynthetic organisms: 2, 2
- Ether lipid metabolism: 2, 1
- Polycyclic aromatic hydrocarbon degradation: 2, 1
- Chloroalkane and chloroalkene degradation: 2, 2
- D-Alanine metabolism: 2, 2
- Carotenoid biosynthesis: 2, 2
- Glyoxylate and dicarboxylate metabolism: 2, 3
- Glycerolipid metabolism: 2, 3
- Glycosphingolipid biosynthesis - ganglio series: 2, 2
- Benzoate degradation: 2, 2
- Folate biosynthesis: 2, 1
- superpathway of chorismate metabolism: 2, 0
- Fatty acid biosynthesis: 2, 0
- glycine betaine biosynthesis IV (from glycine): 2, 0
- (aminomethyl)phosphonate degradation: 1, 1
- beta-Alanine metabolism: 1, 1
- Phosphonate and phosphinate metabolism: 1, 1
- pyruvate fermentation to opines: 1, 1
- L-proline biosynthesis II (from arginine): 1, 2
- poly(ribitol phosphate) wall teichoic acid biosynthesis I (B. subtilis): 1, 1
- fructan biosynthesis: 1, 1
- glycerol degradation I: 1, 1
- citrate lyase activation: 1, 1
- Clavulanic acid biosynthesis: 1, 1
- succinoglycan biosynthesis: 1, 1
- Lysine degradation: 1, 0
- Flavone and flavonol biosynthesis: 1, 1
- Butanoate metabolism: 1, 1
- rubber biosynthesis: 1, 1
- Nitrogen metabolism: 1, 1
- sophoraflavanone G biosynthesis: 1, 1
- Fatty Acid Degradation: 1, 2
- heterolactic fermentation: 1, 1
- ATP biosynthesis: 1, 5
- Citrate cycle (TCA cycle): 1, 1
- Lipopolysaccharide biosynthesis: 1, 1
- superpathway of methylglyoxal degradation: 1, 1
- dibenzothiophene desulfurization: 1, 1
- lactose degradation II: 1, 1
- Cyanoamino acid metabolism: 1, 1
- ophiobolin F biosynthesis: 1, 2
- Metabolism of xenobiotics by cytochrome P450: 1, 2
- L-lysine biosynthesis V: 1, 1
- Drug metabolism - other enzymes: 1, 1
- C5-Branched dibasic acid metabolism: 1, 1
- sedoheptulose bisphosphate bypass: 1, 3
- pentose phosphate pathway (oxidative branch) I: 1, 1
- superpathway of pentose and pentitol degradation: 1, 1
- enterobacterial common antigen biosynthesis: 1, 0
- Valine, leucine and isoleucine biosynthesis: 1, 0
- L-leucine degradation I: 1, 0
- superpathway of ergosterol biosynthesis I: 1, 0
- Valine, leucine and isoleucine degradation: 1, 0
- L-isoleucine degradation I: 1, 0

Biomass reaction GramPositiveBiomass auto biomass: 41.2914 ATP + 0.00793966 NAD + 0.00793966 NADP + 0.00793966 CoA + 0.00793966 FAD + 0.00793966 Pyridoxal phosphate + 0.00793966 S-Adenosyl-L-methionine + 0.261005 L-Glutamate + 0.00793966 Heme + 0.00793966 Mn2+ + 0.409331 Glycine + 0.00793966 Zn2+ + 0.267561 L-Alanine + 0.0424026 GTP + 0.323695 L-Lysine + 0.148326 L-Aspartate + 0.00793966 GSH + 0.00793966 Sulfate + 0.193398 L-Arginine + 0.0261242 CTP + 0.261005 L-Glutamine + 0.216753 L-Serine + 0.00793966 TPP + 0.00793966 Cu2+ + 0.113498 L-Methionine + 0.0282247 UTP + 0.00793966 Ca2+ + 0.0544956 L-Tryptophan + 0.176189 L-Phenylalanine + 41.257 H+ + 0.11104 L-Tyrosine + 0.056954 L-Cysteine + 0.00793966 Tetrahydrofolate + 0.00793966 Cl- + 0.34746 L-Leucine + 0.0174301 dATP + 0.00793966 Putrescine + 0.0819482 L-Histidine + 0.161028 L-Proline + 0.148326 L-Asparagine + 0.00793966 Co2+ + 0.307716 L-Valine + 0.186842 L-Threonine + 0.00793966 Calomide + 0.00793966 10-Formyltetrahydrofolate + 0.00793966 K+ + 0.00793966 Riboflavin + 0.00944744 dGTP + 0.00793966 Mg + 0.00793966 Spermidine + 0.270429 L-Isoleucine + 0.00793966 5-Methyltetrahydrofolate + 0.00944744 dCTP + 0.0174301 TTP + 0.00793966 Siroheme + 0.00180606 Bactoprenyl diphosphate + 0.00793966 Fe2+ + 0.00793966 fe3 + 0.00180606 tcam + 0.00793966 ACP + 0.00793966 2-Demethylmenaquinone 8 + 0.00793966 Menaquinone 8 + 0.00858713 phosphatidylethanolamine dioctadecanoyl + 0.00858713 Phosphatidylglycerol dioctadecanoyl + 0.00793966 Ubiquinone-8 + 0.00180606 Peptidoglycan polymer (n subunits) + 0.00180606 glycerol teichoic acid (n=45), linked, unsubstituted + 0.00180606 glycerol teichoic acid (n=45), linked, D-ala substituted + 0.00180606 glycerol teichoic acid (n=45), linked, glucose substituted + 0.00858713 Diisoheptadecanoylphosphatidylethanolamine + 0.00858713 Dianteisoheptadecanoylphosphatidylethanolamine + 0.00858713 Diisoheptadecanoylphosphatidylglycerol + 0.00858713 Dianteisoheptadecanoylphosphatidylglycerol + 0.00180606 Stearoyllipoteichoic acid (n=24), linked, unsubstituted + 0.00180606 Isoheptadecanoyllipoteichoic acid (n=24), linked, unsubstituted + 0.00180606 Anteisoheptadecanoyllipoteichoic acid (n=24), linked, unsubstituted + 0.00180606 Stearoyllipoteichoic acid (n=24), linked, glucose substituted + 0.00180606 Isoheptadecanoyllipoteichoic acid (n=24), linked, glucose substituted + 0.00180606 Anteisoheptadecanoyllipoteichoic acid (n=24), linked, glucose substituted + 0.00180606 Stearoyllipoteichoic acid (n=24), linked, N-acetyl-D-glucosamine + 0.00180606 Isoheptadecanoyllipoteichoic acid (n=24), linked, N-acetyl-D-glucosamine + 0.00180606 Anteisoheptadecanoyllipoteichoic acid (n=24), linked, N-acetyl-D-glucosamine + 0.00180606 Stearoyllipoteichoic acid (n=24), linked, D-alanine substituted + 0.00180606 Isoheptadecanoyllipoteichoic acid (n=24), linked, D-alanine substituted + 0.00180606 Anteisoheptadecanoyllipoteichoic acid (n=24), linked, D-alanine substituted + 0.00858713 Stearoylcardiolipin (B. subtilis) + 0.00858713 Isoheptadecanoylcardiolipin (B. subtilis) + 0.00858713 Anteisoheptadecanoylcardiolipin (B. subtilis) + Protein biosynthesis + DNA replication + RNA transcription => 45.354 H2O + 41.257 ADP + 41.2491 Phosphate + 0.184901 PPi + 0.00793966 Dimethylbenzimidazole + 0.00793966 Cobinamide + Biomass + 0.00793966 apo-ACP + 0.00722423 Peptidoglycan polymer (n-1 subunits)